Reactions with no subsystem in Blautia gnavus ERR2221233
Subsystem of AGORA2 Blautia gnavus ERR2221233, a genome-scale metabolic model of Blautia gnavus ERR2221233, version 2.01. It holds 8 reactions and 9 genes.

1. ATP synthase (four protons for one ATP), EC 3.6.3.14
   ADP [cytosol] + 4 proton [extracellular space] + hydrogenphosphate [cytosol] → ATP [cytosol] + Water [cytosol] + 3 proton [cytosol]
   Genes: ERR2221233.contigs.RAST.CDS.995 and unknown gene and ERR2221233.contigs.RAST.CDS.993 and unknown genes and ERR2221233.contigs.RAST.CDS.997 and ERR2221233.contigs.RAST.CDS.996 and ERR2221233.contigs.RAST.CDS.994 and unknown gene

2. cytochrome oxidase bd (ubiquinol-8: 2 protons), EC 1.10.3.14
   2 proton [cytosol] + 0.5 O2 [cytosol] + Ubiquinol-8 [cytosol] → Water [cytosol] + 2 proton [extracellular space] + Ubiquinone-8 [cytosol]
   Genes: unknown gene and ERR2221233.contigs.RAST.CDS.845 and unknown genes

3. NADH dehydrogenase (menaquinone-8 & 0 protons), EC 1.6.5.3
   proton + Menaquinone 8 + Nicotinamide adenine dinucleotide - reduced → Menaquinol 8 + Nicotinamide adenine dinucleotide  (cytosol)
   Genes: ERR2221233.contigs.RAST.CDS.2939

4. NADH dehydrogenase (ubiquinone-8 ), EC 1.6.5.3
   proton + Nicotinamide adenine dinucleotide - reduced + Ubiquinone-8 → Nicotinamide adenine dinucleotide + Ubiquinol-8  (cytosol)
   Genes: ERR2221233.contigs.RAST.CDS.2939

5. NADH dehydrogenase (demethylmenaquinone-8 & 0 protons), EC 1.6.5.3
   2-Demethylmenaquinone 8 + proton + Nicotinamide adenine dinucleotide - reduced → 2-Demethylmenaquinol 8 + Nicotinamide adenine dinucleotide  (cytosol)
   Genes: ERR2221233.contigs.RAST.CDS.2939

6. nitrite Reductase (NADH), EC 1.7.1.15
   5 proton + 3 Nicotinamide adenine dinucleotide - reduced + Nitrite → 2 Water + 3 Nicotinamide adenine dinucleotide + Ammonium  (cytosol)
   Genes: ERR2221233.contigs.RAST.CDS.1005 or ERR2221233.contigs.RAST.CDS.1004

7. Nitrite reductase (NADP), EC 1.7.1.4
   5 proton + 3 Nicotinamide adenine dinucleotide phosphate - reduced + Nitrite → 2 Water + 3 Nicotinamide adenine dinucleotide phosphate + Ammonium  (cytosol)
   Genes: ERR2221233.contigs.RAST.CDS.1005 or ERR2221233.contigs.RAST.CDS.1004

8. bio1
   0.0030965 10-Formyltetrahydrofolate + 0.0030965 2-Demethylmenaquinone 8 + 0.0030965 5-Methyltetrahydrofolate + 0.0030965 acyl carrier protein + 0.025011 Peptidoglycan polymer (n subunits) + 0.0030965 Adenosylcobalamin + 0.42793 L-alanine + 0.0030965 S-Adenosyl-L-methionine + 0.2467 L-arginine + 0.20083 L-asparagine + 0.20083 L-aspartate + 40.1102 ATP + 0.0030965 calcium(2+) + 0.0030965 Chloride + 0.010648 cardiolipin (tetraoctadecanoyl, n-C18:0) + 0.010648 cardiolipin (14-methyl-hexadecanoyl, anteiso-C17) + 0.010648 cardiolipin (15-methyl-hexadecanoyl, iso-C17) + 0.0030965 Coenzyme A + 0.0030965 Co2+ + 0.084104 CTP + 0.0030965 Cu2+ + 0.076147 L-cysteine + 0.018397 dATP + 0.013647 dCTP + 0.013647 dGTP + DNA replication + 0.018397 dTTP + 0.0030965 Flavin adenine dinucleotide oxidized + 0.0030965 Fe2+ + 0.0030965 Fe3+ + 0.21909 L-glutamine + 0.21909 L-glutamate + 0.50987 Glycine + 0.001806 glycerol teichoic acid (n=45), linked, unsubstituted + 0.001806 glycerol teichoic acid (n=45), linked, D-ala substituted + 0.001806 glycerol teichoic acid (n=45), linked, glucose substituted + 0.0030965 Reduced glutathione + 0.13541 GTP + 35.5403 Water + 0.079264 L-histidine + 0.2418 L-isoleucine + 0.0030965 potassium + 0.37539 L-leucine + 0.28544 L-lysine + 0.1278 L-methionine + 0.0030965 magnesium + 0.0030965 Mn2+ + 0.0030965 Menaquinone 8 + 0.0030965 Nicotinamide adenine dinucleotide + 0.0030965 Nicotinamide adenine dinucleotide phosphate + 0.010648 phosphatidylethanolamine (dioctadecanoyl, n-C18:0) + 0.010648 Phosphatidylethanolamine (14-methyl-hexadecanoyl, anteiso-C17) + 0.010648 Phosphatidylethanolamine (15-methyl-hexadecanoyl, iso-C17) + 0.010648 Phosphatidylglycerol (dioctadecanoyl, n-C18:0) + 0.010648 Phosphatidylglycerol (14-methyl-hexadecanoyl, anteiso-C17) + 0.010648 Phosphatidylglycerol (15-methyl-hexadecanoyl, iso-C17) + 0.15452 L-phenylalanine + 0.0030965 Protoheme + 0.18435 L-proline + Protein biosynthesis + 0.0030965 Putrescine + 0.0030965 Pyridoxal 5-phosphate + 0.0030965 Ubiquinone-8 + 0.0030965 Riboflavin + RNA transcription + 0.17946 L-serine + 0.0030965 Siroheme + 0.0030965 sulfate + 0.0030965 Spermidine + 0.001885 minor teichoic acid (acetylgalactosamine glucose phosphate, n=30) + 0.001806 teichuronic acid (GlcA + GalNac, 45 repeating unit) + 0.0030965 5,6,7,8-Tetrahydrofolate + 0.0030965 Thiamine diphosphate + 0.21107 L-threonine + 0.047202 L-tryptophan + 0.12068 L-tyrosine + 0.025011 Undecaprenyl diphosphate + 0.001806 UDP-D-glucuronate + 0.090832 UTP + 0.35223 L-valine + 0.0030965 Zinc → 0.025011 Peptidoglycan polymer (n-1 subunits) + 40 ADP + 0.0030965 apoprotein + Produced biomass + 0.0030965 Cobinamide + 0.0030965 5,6-Dimethylbenzimidazole + 40 proton + 39.9969 hydrogenphosphate + 0.48461 Diphosphate  (cytosol)